EMBL GEMs Oceanobacillus caeni HM6: Glycerophospholipid metabolism
Organism: Oceanobacillus caeni HM6
87 reactions and 9 genes.
The model file names no subsystems; reactions are grouped by the subsystem or pathway that their identifiers have in BiGG, VMH, KEGG or MetaCyc, so a group may be only a fragment of its pathway.

1. 2-acyl-glycerophospho-ethanolamine acyltransferase (n-C12:0) (2AGPEAT120)
   2-Acyl-sn-glycero-3-phosphoethanolamine (n-C12:0) + ATP + Dodecanoate (n-C12:0) => AMP + Phosphatidylethanolamine (didodecanoyl, n-C12:0) + Diphosphate  (cytosol)

2. 2-acyl-glycerophospho-ethanolamine acyltransferase (n-C14:0) (2AGPEAT140)
   2-Acyl-sn-glycero-3-phosphoethanolamine (n-C14:0) + ATP + Tetradecanoate (n-C14:0) => AMP + Phosphatidylethanolamine (ditetradecanoyl, n-C14:0) + Diphosphate  (cytosol)

3. 2-acyl-glycerophospho-ethanolamine acyltransferase (n-C14:1) (2AGPEAT141)
   2-Acyl-sn-glycero-3-phosphoethanolamine (n-C14:1) + ATP + Tetradecenoate (n-C14:1) => AMP + Phosphatidylethanolamine (ditetradec-7-enoyl, n-C14:1) + Diphosphate  (cytosol)

4. 2-acyl-glycerophospho-ethanolamine acyltransferase (n-C16:0) (2AGPEAT160), EC 2.3.1.40
   2-Acyl-sn-glycero-3-phosphoethanolamine (n-C16:0) + ATP + Hexadecanoate (n-C16:0) => AMP + Phosphatidylethanolamine (dihexadecanoyl, n-C16:0) + Diphosphate  (cytosol)

5. 2-acyl-glycerophospho-ethanolamine acyltransferase (n-C16:1) (2AGPEAT161)
   2-Acyl-sn-glycero-3-phosphoethanolamine (n-C16:1) + ATP + Hexadecenoate (n-C16:1) => AMP + Phosphatidylethanolamine (dihexadec-9enoyl, n-C16:1) + Diphosphate  (cytosol)

6. 2-acyl-glycerophospho-glycerol acyltransferase (n-C16:0) (2AGPGAT160)
   2-Acyl-sn-glycero-3-phosphoglycerol (n-C16:0) + ATP + Hexadecanoate (n-C16:0) => AMP + Phosphatidylglycerol (dihexadecanoyl, n-C16:0) + Diphosphate  (cytosol)

7. 2-acyl-glycerophospho-glycerol acyltransferase (n-C16:1) (2AGPGAT161)
   2-Acyl-sn-glycero-3-phosphoglycerol (n-C16:1) + ATP + Hexadecenoate (n-C16:1) => AMP + Phosphatidylglycerol (dihexadec-9-enoyl, n-C16:1) + Diphosphate  (cytosol)

8. Acyl-(acyl carrier protein):phosphate acyltransferase (C12:0) (ACPPAT120)
   Dodecanoyl-ACP (n-C12:0ACP) + H+ + Phosphate => Acyl carrier protein + Dodecanoly-phosphate (n-C12:0)  (cytosol)
   Genes: WP_047186012.1

9. Acyl-phosphate:glycerol-3-phosphate acyltransferase (C12:0) (APG3PAT120)
   Dodecanoly-phosphate (n-C12:0) + Glycerol 3-phosphate => 1-dodecanoyl-sn-glycerol 3-phosphate + H+ + Phosphate  (cytosol)
   Genes: WP_060669303.1

10. 1-tetradecanoyl-sn-glycerol 3-phosphate O-acyltransferase (n-C12:0) (AGPAT120), EC 2.3.1.51
   1-dodecanoyl-sn-glycerol 3-phosphate + Dodecanoyl-ACP (n-C12:0ACP) => Acyl carrier protein + 1,2-didodecanoyl-sn-glycerol 3-phosphate  (cytosol)

11. CDP-diacylglycerol synthetase (n-C12:0) (DASYN120), EC 2.7.7.41
   CTP + H+ + 1,2-didodecanoyl-sn-glycerol 3-phosphate => CDP-1,2-didodecanoylglycerol + Diphosphate  (cytosol)
   Genes: WP_060667984.1

12. Phosphatidylglycerol synthase (n-C12:0) (PGSA120), EC 2.7.8.5
   CDP-1,2-didodecanoylglycerol + Glycerol 3-phosphate => CMP + H+ + Phosphatidylglycerophosphate (didodecanoyl, n-C12:0)  (cytosol)
   Genes: WP_047186839.1

13. Phosphatidylglycerol phosphate phosphatase (n-C14:0) (PGPP120), EC 3.1.3.27
   H2O + Phosphatidylglycerophosphate (didodecanoyl, n-C12:0) => Phosphatidylglycerol (didodecanoyl, n-C12:0) + Phosphate  (cytosol)

14. Acyl-(acyl carrier protein):phosphate acyltransferase (C14:0) (ACPPAT140)
   H+ + Myristoyl-ACP (n-C14:0ACP) + Phosphate => Acyl carrier protein + Tetradecanoyl-phosphate (n-C14:0)  (cytosol)
   Genes: WP_047186012.1

15. Acyl-phosphate:glycerol-3-phosphate acyltransferase (C14:0) (APG3PAT140)
   Glycerol 3-phosphate + Tetradecanoyl-phosphate (n-C14:0) => 1-tetradecanoyl-sn-glycerol 3-phosphate + H+ + Phosphate  (cytosol)
   Genes: WP_060669303.1

16. 1-tetradecanoyl-sn-glycerol 3-phosphate O-acyltransferase (n-C14:0) (AGPAT140), EC 2.3.1.51
   1-tetradecanoyl-sn-glycerol 3-phosphate + Myristoyl-ACP (n-C14:0ACP) => Acyl carrier protein + 1,2-ditetradecanoyl-sn-glycerol 3-phosphate  (cytosol)

17. CDP-diacylglycerol synthetase (n-C14:0) (DASYN140), EC 2.7.7.41
   CTP + H+ + 1,2-ditetradecanoyl-sn-glycerol 3-phosphate => CDP-1,2-ditetradecanoylglycerol + Diphosphate  (cytosol)
   Genes: WP_060667984.1

18. Phosphatidylglycerol synthase (n-C14:0) (PGSA140)
   CDP-1,2-ditetradecanoylglycerol + Glycerol 3-phosphate => CMP + H+ + Phosphatidylglycerophosphate (ditetradecanoyl, n-C14:0)  (cytosol)
   Genes: WP_047186839.1

19. Phosphatidylglycerol phosphate phosphatase (n-C14:0) (PGPP140)
   H2O + Phosphatidylglycerophosphate (ditetradecanoyl, n-C14:0) => Phosphatidylglycerol (ditetradecanoyl, n-C14:0) + Phosphate  (cytosol)

20. Acyl-(acyl carrier protein):phosphate acyltransferase (C16:0) (ACPPAT160)
   H+ + Palmitoyl-ACP (n-C16:0ACP) + Phosphate => Acyl carrier protein + Hexadecanoyl-phosphate (n-C16:0)  (cytosol)
   Genes: WP_047186012.1

21. Acyl-phosphate:glycerol-3-phosphate acyltransferase (C16:0) (APG3PAT160)
   Glycerol 3-phosphate + Hexadecanoyl-phosphate (n-C16:0) => 1-hexadecanoyl-sn-glycerol 3-phosphate + H+ + Phosphate  (cytosol)
   Genes: WP_060669303.1

22. 1-hexadecanoyl-sn-glycerol 3-phosphate O-acyltransferase (n-C16:0) (AGPAT160), EC 2.3.1.51
   1-hexadecanoyl-sn-glycerol 3-phosphate + Palmitoyl-ACP (n-C16:0ACP) => Acyl carrier protein + 1,2-dihexadecanoyl-sn-glycerol 3-phosphate  (cytosol)
   Genes: WP_047185003.1

23. CDP-diacylglycerol synthetase (n-C16:0) (DASYN160), EC 2.7.7.41
   CTP + H+ + 1,2-dihexadecanoyl-sn-glycerol 3-phosphate => CDP-1,2-dihexadecanoylglycerol + Diphosphate  (cytosol)
   Genes: WP_060667984.1

24. Phosphatidylglycerol synthase (n-C16:0) (PGSA160), EC 2.7.8.5
   CDP-1,2-dihexadecanoylglycerol + Glycerol 3-phosphate => CMP + H+ + Phosphatidylglycerophosphate (dihexadecanoyl, n-C16:0)  (cytosol)
   Genes: WP_047186839.1

25. Acyl-(acyl carrier protein):phosphate acyltransferase (C16:1) (ACPPAT161)
   H+ + Cis-hexadec-9-enoyl-[acyl-carrier protein] (n-C16:1) + Phosphate => Acyl carrier protein + Hexadecanoyl-phosphate (n-C16:1)  (cytosol)
   Genes: WP_047186012.1

26. Acyl-phosphate:glycerol-3-phosphate acyltransferase (C16:1) (APG3PAT161)
   Glycerol 3-phosphate + Hexadecanoyl-phosphate (n-C16:1) => 1-hexadec-9-enoyl-sn-glycerol 3-phosphate + H+ + Phosphate  (cytosol)
   Genes: WP_060669303.1

27. 1-hexadec-7-enoyl-sn-glycerol 3-phosphate O-acyltransferase (n-C16:1) (AGPAT161), EC 2.3.1.51
   1-hexadec-9-enoyl-sn-glycerol 3-phosphate + Cis-hexadec-9-enoyl-[acyl-carrier protein] (n-C16:1) => Acyl carrier protein + 1,2-dihexadec-9-enoyl-sn-glycerol 3-phosphate  (cytosol)
   Genes: WP_047185003.1

28. CDP-diacylglycerol synthetase (n-C16:1) (DASYN161), EC 2.7.7.41
   CTP + H+ + 1,2-dihexadec-9-enoyl-sn-glycerol 3-phosphate => CDP-1,2-dihexadec-9-enoylglycerol + Diphosphate  (cytosol)
   Genes: WP_060667984.1

29. Phosphatidylglycerol synthase (n-C16:1) (PGSA161), EC 2.7.8.5
   CDP-1,2-dihexadec-9-enoylglycerol + Glycerol 3-phosphate => CMP + H+ + Phosphatidylglycerophosphate (dihexadec-9-enoyl, n-C16:1)  (cytosol)
   Genes: WP_047186839.1

30. Acyl-(acyl carrier protein):phosphate acyltransferase (C18:0) (ACPPAT180)
   H+ + Octadecanoyl-ACP (n-C18:0ACP) + Phosphate => Acyl carrier protein + Octadecanoyl-phosphate (n-C18:0)  (cytosol)
   Genes: WP_047186012.1

31. Acyl-phosphate:glycerol-3-phosphate acyltransferase (C18:0) (APG3PAT180)
   Glycerol 3-phosphate + Octadecanoyl-phosphate (n-C18:0) => 1-octadecanoyl-sn-glycerol 3-phosphate + H+ + Phosphate  (cytosol)
   Genes: WP_060669303.1

32. 1-octadecanoyl-sn-glycerol 3-phosphate O-acyltransferase (n-C18:0) (AGPAT180), EC 2.3.1.51
   1-octadecanoyl-sn-glycerol 3-phosphate + Octadecanoyl-ACP (n-C18:0ACP) => Acyl carrier protein + 1,2-dioctadecanoyl-sn-glycerol 3-phosphate  (cytosol)
   Genes: WP_047185003.1

33. CDP-diacylglycerol synthetase (n-C18:0) (DASYN180), EC 2.7.7.41
   CTP + H+ + 1,2-dioctadecanoyl-sn-glycerol 3-phosphate => CDP-1,2-dioctadecanoylglycerol + Diphosphate  (cytosol)
   Genes: WP_060667984.1

34. Phosphatidylglycerol synthase (n-C18:0) (PGSA180), EC 2.7.8.5
   CDP-1,2-dioctadecanoylglycerol + Glycerol 3-phosphate => CMP + H+ + Phosphatidylglycerophosphate (dioctadecanoyl, n-C18:0)  (cytosol)
   Genes: WP_047186839.1

35. Phosphatidylglycerol phosphate phosphatase (n-C18:0) (PGPP180), EC 3.1.3.27
   H2O + Phosphatidylglycerophosphate (dioctadecanoyl, n-C18:0) => Phosphatidylglycerol (dioctadecanoyl, n-C18:0) + Phosphate  (cytosol)

36. Acyl-(acyl carrier protein):phosphate acyltransferase (C18:1) (ACPPAT181)
   H+ + Cis-octadec-11-enoyl-[acyl-carrier protein] (n-C18:1) + Phosphate => Acyl carrier protein + Octadecanoyl-phosphate (n-C18:1)  (cytosol)
   Genes: WP_047186012.1

37. Acyl-phosphate:glycerol-3-phosphate acyltransferase (C18:1) (APG3PAT181)
   Glycerol 3-phosphate + Octadecanoyl-phosphate (n-C18:1) => 1-octadec-11-enoyl-sn-glycerol 3-phosphate + H+ + Phosphate  (cytosol)
   Genes: WP_060669303.1

38. 1-octadec-7-enoyl-sn-glycerol 3-phosphate O-acyltransferase (n-C18:1) (AGPAT181), EC 2.3.1.51
   1-octadec-11-enoyl-sn-glycerol 3-phosphate + Cis-octadec-11-enoyl-[acyl-carrier protein] (n-C18:1) => Acyl carrier protein + 1,2-dioctadec-11-enoyl-sn-glycerol 3-phosphate  (cytosol)
   Genes: WP_047185003.1

39. CDP-diacylglycerol synthetase (n-C18:1) (DASYN181), EC 2.7.7.41
   CTP + H+ + 1,2-dioctadec-11-enoyl-sn-glycerol 3-phosphate => CDP-1,2-dioctadec-11-enoylglycerol + Diphosphate  (cytosol)
   Genes: WP_060667984.1

40. Phosphatidylglycerol synthase (n-C18:1) (PGSA181), EC 2.7.8.5
   CDP-1,2-dioctadec-11-enoylglycerol + Glycerol 3-phosphate => CMP + H+ + Phosphatidylglycerophosphate (dioctadec-11-enoyl, n-C18:1)  (cytosol)
   Genes: WP_047186839.1

41. Diacylglycerol kinase (n-C16:0) (DAGK160), EC 2.7.1.107
   1,2-Diacyl-sn-glycerol (dihexadecanoyl, n-C16:0) + ATP => ADP + H+ + 1,2-dihexadecanoyl-sn-glycerol 3-phosphate  (cytosol)

42. Lysophospholipase L2 (2-acylglycerophosphotidate, n-C18:0) (LPLIPAL2A180), EC 3.1.1.5
   2-octadecanoyl-sn-glycerol 3-phosphate + H2O => Glycerol 3-phosphate + 2 H+ + Octadecanoate (n-C18:0)  (cytosol)

43. Glycerol-3-phosphate acyltransferase (C12:0) (G3PAT120), EC 2.3.1.15
   Dodecanoyl-ACP (n-C12:0ACP) + Glycerol 3-phosphate => 1-dodecanoyl-sn-glycerol 3-phosphate + Acyl carrier protein  (cytosol)
   Genes: WP_047186012.1

44. Glycerol-3-phosphate acyltransferase (C14:0) (G3PAT140), EC 2.3.1.15
   Glycerol 3-phosphate + Myristoyl-ACP (n-C14:0ACP) => 1-tetradecanoyl-sn-glycerol 3-phosphate + Acyl carrier protein  (cytosol)
   Genes: WP_047186012.1

45. Glycerol-3-phosphate acyltransferase (C16:0) (G3PAT160), EC 2.3.1.15
   Glycerol 3-phosphate + Palmitoyl-ACP (n-C16:0ACP) => 1-hexadecanoyl-sn-glycerol 3-phosphate + Acyl carrier protein  (cytosol)
   Genes: WP_047186012.1 or WP_060669303.1

46. Glycerol-3-phosphate acyltransferase (C16:1) (G3PAT161), EC 2.3.1.15
   Glycerol 3-phosphate + Cis-hexadec-9-enoyl-[acyl-carrier protein] (n-C16:1) => 1-hexadec-9-enoyl-sn-glycerol 3-phosphate + Acyl carrier protein  (cytosol)
   Genes: WP_047186012.1 or WP_060669303.1

47. Glycerol-3-phosphate acyltransferase (C18:0) (G3PAT180), EC 2.3.1.15
   Glycerol 3-phosphate + Octadecanoyl-ACP (n-C18:0ACP) => 1-octadecanoyl-sn-glycerol 3-phosphate + Acyl carrier protein  (cytosol)
   Genes: WP_047186012.1 or WP_060669303.1

48. Glycerol-3-phosphate acyltransferase (C18:1) (G3PAT181), EC 2.3.1.15
   Glycerol 3-phosphate + Cis-octadec-11-enoyl-[acyl-carrier protein] (n-C18:1) => 1-octadec-11-enoyl-sn-glycerol 3-phosphate + Acyl carrier protein  (cytosol)
   Genes: WP_047186012.1 or WP_060669303.1

49. Glycerol-3-phosphate dehydrogenase (NAD) (G3PD1), EC 1.1.1.94
   Glycerol 3-phosphate + NAD+ <=> Dihydroxyacetone phosphate + H+ + NADH  (cytosol)
   Genes: WP_060668286.1

50. Glycerol 3 phosphate dehydrogenase  menaquinone 7 (G3PD4)
   Glycerol 3-phosphate + Menaquinone 7 => Dihydroxyacetone phosphate + Menaquinol 7  (cytosol)
   Genes: WP_060668919.1

51. 2-acyl-glycerophospho-ethanolamine acyltransferase (n-C18:0) (2AGPEAT180), EC 2.3.1.40
   2-Acyl-sn-glycero-3-phosphoethanolamine (n-C18:0) + ATP + Octadecanoate (n-C18:0) => AMP + Phosphatidylethanolamine (dioctadecanoyl, n-C18:0) + Diphosphate  (cytosol)

52. Lysophospholipase L2 (2-acylglycerophosphotidate, n-C18:1) (LPLIPAL2A181)
   2-octadec-11-enoyl-sn-glycerol 3-phosphate + H2O => Glycerol 3-phosphate + 2 H+ + Octadecenoate (n-C18:1)  (cytosol)

53. 2-acyl-glycerophospho-ethanolamine acyltransferase (n-C18:1) (2AGPEAT181)
   2-Acyl-sn-glycero-3-phosphoethanolamine (n-C18:1) + ATP + Octadecenoate (n-C18:1) => AMP + Phosphatidylethanolamine (dioctadec-11-enoyl, n-C18:1) + Diphosphate  (cytosol)

54. 2-acyl-glycerophospho-glycerol acyltransferase (n-C18:1) (2AGPGAT181)
   2-Acyl-sn-glycero-3-phosphoglycerol (n-C18:1) + ATP + Octadecenoate (n-C18:1) => AMP + Phosphatidylglycerol (dioctadec-11-enoyl, n-C18:1) + Diphosphate  (cytosol)

55. Lysophospholipase L2 (2-acylglycerophosphoglycerol, n-C18:1) (LPLIPAL2G181)
   2-Acyl-sn-glycero-3-phosphoglycerol (n-C18:1) + H2O => Glycerophosphoglycerol + H+ + Octadecenoate (n-C18:1)  (cytosol)

56. Glycerophosphodiester phosphodiesterase (Glycerophosphoglycerol) (GPDDA4), EC 3.1.4.46
   Glycerophosphoglycerol + H2O => Glycerol + Glycerol 3-phosphate + H+  (cytosol)
   Genes: WP_047183885.1 or WP_047183962.1

57. Phosphatidate phosphatase (periplasmic, n-C16:0) (PAPA160pp), EC 3.1.3.4
   H2O + 1,2-dihexadecanoyl-sn-glycerol 3-phosphate => 1,2-Diacyl-sn-glycerol (dihexadecanoyl, n-C16:0) + Phosphate  (periplasm)

58. Phosphatidylglycerol phosphate phosphatase (periplasm, n-C14:0) (PGPP120pp), EC 3.1.3.27
   H2O + Phosphatidylglycerophosphate (didodecanoyl, n-C12:0) => Phosphatidylglycerol (didodecanoyl, n-C12:0) + Phosphate  (periplasm)

59. Phospholipase A2 (phosphatidylglycerol, n-C12:0) (periplasm) (PLIPA2G120pp)
   H2O + Phosphatidylglycerol (didodecanoyl, n-C12:0) => 1-Acyl-sn-glycero-3-phosphoglycerol (n-C12:0) + Dodecanoate (n-C12:0) + H+  (periplasm)

60. Lysophospholipase L1 (2-acylglycerophosphoglycerol, n-C12:0) (periplasm) (LPLIPAL1G120pp)
   1-Acyl-sn-glycero-3-phosphoglycerol (n-C12:0) + H2O => Dodecanoate (n-C12:0) + Glycerophosphoglycerol + H+  (periplasm)

61. Phosphatidylglycerol phosphate phosphatase (periplasm, n-C14:0) (PGPP140pp)
   H2O + Phosphatidylglycerophosphate (ditetradecanoyl, n-C14:0) => Phosphatidylglycerol (ditetradecanoyl, n-C14:0) + Phosphate  (periplasm)

62. Phospholipase A2 (phosphatidylglycerol, n-C14:0) (periplasm) (PLIPA2G140pp)
   H2O + Phosphatidylglycerol (ditetradecanoyl, n-C14:0) => 1-Acyl-sn-glycero-3-phosphoglycerol (n-C14:0) + H+ + Tetradecanoate (n-C14:0)  (periplasm)

63. Lysophospholipase L1 (2-acylglycerophosphoglycerol, n-C14:0) (periplasm) (LPLIPAL1G140pp)
   1-Acyl-sn-glycero-3-phosphoglycerol (n-C14:0) + H2O => Glycerophosphoglycerol + H+ + Tetradecanoate (n-C14:0)  (periplasm)

64. Phosphatidylglycerol phosphate phosphatase (periplasm, n-C16:0) (PGPP160pp), EC 3.1.3.27
   H2O + Phosphatidylglycerophosphate (dihexadecanoyl, n-C16:0) => Phosphatidylglycerol (dihexadecanoyl, n-C16:0) + Phosphate  (periplasm)

65. Phospholipase A1 (phosphatidylglycerol, n-C16:0) (periplasm) (PLIPA1G160pp)
   H2O + Phosphatidylglycerol (dihexadecanoyl, n-C16:0) => 2-Acyl-sn-glycero-3-phosphoglycerol (n-C16:0) + H+ + Hexadecanoate (n-C16:0)  (periplasm)

66. Phospholipase A2 (phosphatidylglycerol, n-C16:0) (periplasm) (PLIPA2G160pp)
   H2O + Phosphatidylglycerol (dihexadecanoyl, n-C16:0) => 1-Acyl-sn-glycero-3-phosphoglycerol (n-C16:0) + H+ + Hexadecanoate (n-C16:0)  (periplasm)

67. Lysophospholipase L1 (2-acylglycerophosphoglycerol, n-C16:0) (periplasm) (LPLIPAL1G160pp)
   1-Acyl-sn-glycero-3-phosphoglycerol (n-C16:0) + H2O => Glycerophosphoglycerol + H+ + Hexadecanoate (n-C16:0)  (periplasm)

68. Phosphatidylglycerol phosphate phosphatase (periplasm, n-C16:1) (PGPP161pp), EC 3.1.3.27
   H2O + Phosphatidylglycerophosphate (dihexadec-9-enoyl, n-C16:1) => Phosphatidylglycerol (dihexadec-9-enoyl, n-C16:1) + Phosphate  (periplasm)

69. Phospholipase A1 (phosphatidylglycerol, n-C16:1) (periplasm) (PLIPA1G161pp)
   H2O + Phosphatidylglycerol (dihexadec-9-enoyl, n-C16:1) => 2-Acyl-sn-glycero-3-phosphoglycerol (n-C16:1) + H+ + Hexadecenoate (n-C16:1)  (periplasm)

70. Phospholipase A2 (phosphatidylglycerol, n-C16:1) (periplasm) (PLIPA2G161pp)
   H2O + Phosphatidylglycerol (dihexadec-9-enoyl, n-C16:1) => 1-Acyl-sn-glycero-3-phosphoglycerol (n-C16:1) + H+ + Hexadecenoate (n-C16:1)  (periplasm)

71. Lysophospholipase L1 (2-acylglycerophosphoglycerol, n-C16:1) (periplasm) (LPLIPAL1G161pp)
   1-Acyl-sn-glycero-3-phosphoglycerol (n-C16:1) + H2O => Glycerophosphoglycerol + H+ + Hexadecenoate (n-C16:1)  (periplasm)

72. Phosphatidylglycerol phosphate phosphatase (periplasm, n-C18:0) (PGPP180pp), EC 3.1.3.27
   H2O + Phosphatidylglycerophosphate (dioctadecanoyl, n-C18:0) => Phosphatidylglycerol (dioctadecanoyl, n-C18:0) + Phosphate  (periplasm)

73. Cardiolipin synthase (periplasmic, n-C18:0) (CLPNS180pp)
   2 Phosphatidylglycerol (dioctadecanoyl, n-C18:0) <=> Cardiolipin (tetraoctadecanoyl, n-C18:0) + Glycerol  (periplasm)

74. Cardiolipin hydrolase (periplasm, n-C18:0) (CLPNH180pp)
   Cardiolipin (tetraoctadecanoyl, n-C18:0) + H2O => H+ + 1,2-dioctadecanoyl-sn-glycerol 3-phosphate + Phosphatidylglycerol (dioctadecanoyl, n-C18:0)  (periplasm)

75. Phospholipase A1 (phosphatidate, n-C18:0) (periplasm) (PLIPA1A180pp), EC 3.1.1.32
   H2O + 1,2-dioctadecanoyl-sn-glycerol 3-phosphate => 2-octadecanoyl-sn-glycerol 3-phosphate + Octadecanoate (n-C18:0)  (periplasm)

76. Phospholipase A2 (phosphatidylglycerol, n-C18:0) (periplasm) (PLIPA2G180pp)
   H2O + Phosphatidylglycerol (dioctadecanoyl, n-C18:0) => 1-Acyl-sn-glycero-3-phosphoglycerol (n-C18:0) + H+ + Octadecanoate (n-C18:0)  (periplasm)

77. Lysophospholipase L1 (2-acylglycerophosphoglycerol, n-C18:0) (periplasm) (LPLIPAL1G180pp)
   1-Acyl-sn-glycero-3-phosphoglycerol (n-C18:0) + H2O => Glycerophosphoglycerol + H+ + Octadecanoate (n-C18:0)  (periplasm)

78. Phosphatidylglycerol phosphate phosphatase (periplasm, n-C18:1) (PGPP181pp), EC 3.1.3.27
   H2O + Phosphatidylglycerophosphate (dioctadec-11-enoyl, n-C18:1) => Phosphatidylglycerol (dioctadec-11-enoyl, n-C18:1) + Phosphate  (periplasm)

79. Phospholipase A1 (phosphatidylglycerol, n-C18:1) (periplasm) (PLIPA1G181pp)
   H2O + Phosphatidylglycerol (dioctadec-11-enoyl, n-C18:1) => 2-Acyl-sn-glycero-3-phosphoglycerol (n-C18:1) + H+ + Octadecenoate (n-C18:1)  (periplasm)

80. Phospholipase A1 (phosphatidate, n-C18:1) (periplasm) (PLIPA1A181pp)
   H2O + 1,2-dioctadec-11-enoyl-sn-glycerol 3-phosphate => 2-octadec-11-enoyl-sn-glycerol 3-phosphate + Octadecenoate (n-C18:1)  (periplasm)

81. Phospholipase A1 (phosphatidylethanolamine, n-C12:0) (periplasm) (PLIPA1E120pp)
   H2O + Phosphatidylethanolamine (didodecanoyl, n-C12:0) => 2-Acyl-sn-glycero-3-phosphoethanolamine (n-C12:0) + Dodecanoate (n-C12:0) + H+  (periplasm)

82. Phospholipase A1 (phosphatidylethanolamine, n-C14:0) (periplasm) (PLIPA1E140pp)
   H2O + Phosphatidylethanolamine (ditetradecanoyl, n-C14:0) => 2-Acyl-sn-glycero-3-phosphoethanolamine (n-C14:0) + H+ + Tetradecanoate (n-C14:0)  (periplasm)

83. Phospholipase A1 (phosphatidylethanolamine, n-C14:1) (periplasm) (PLIPA1E141pp)
   H2O + Phosphatidylethanolamine (ditetradec-7-enoyl, n-C14:1) => 2-Acyl-sn-glycero-3-phosphoethanolamine (n-C14:1) + H+ + Tetradecenoate (n-C14:1)  (periplasm)

84. Phospholipase A1 (phosphatidylethanolamine, n-C16:0) (periplasm) (PLIPA1E160pp), EC 3.1.1.32
   H2O + Phosphatidylethanolamine (dihexadecanoyl, n-C16:0) => 2-Acyl-sn-glycero-3-phosphoethanolamine (n-C16:0) + H+ + Hexadecanoate (n-C16:0)  (periplasm)

85. Phospholipase A1 (phosphatidylethanolamine, n-C16:1) (periplasm) (PLIPA1E161pp)
   H2O + Phosphatidylethanolamine (dihexadec-9enoyl, n-C16:1) => 2-Acyl-sn-glycero-3-phosphoethanolamine (n-C16:1) + H+ + Hexadecenoate (n-C16:1)  (periplasm)

86. Phospholipase A1 (phosphatidylethanolamine, n-C18:0) (periplasm) (PLIPA1E180pp), EC 3.1.1.32
   H2O + Phosphatidylethanolamine (dioctadecanoyl, n-C18:0) => 2-Acyl-sn-glycero-3-phosphoethanolamine (n-C18:0) + H+ + Octadecanoate (n-C18:0)  (periplasm)

87. Phospholipase A1 (phosphatidylethanolamine, n-C18:1) (periplasm) (PLIPA1E181pp)
   H2O + Phosphatidylethanolamine (dioctadec-11-enoyl, n-C18:1) => 2-Acyl-sn-glycero-3-phosphoethanolamine (n-C18:1) + H+ + Octadecenoate (n-C18:1)  (periplasm)

Genes: WP_047186012.1, WP_047185003.1, WP_060669303.1, WP_060667984.1, WP_060668286.1, WP_060668919.1, WP_047183885.1, WP_047183962.1, WP_047186839.1